tarmodooiiiuuu (hongzhonglu/AlphaGEM): Transport [erm, er]
Organism: Saccharomyces cerevisiae S288C
4 reactions.

reaction | equation | compartment | EC | gene rule | PMID
lignoceric acid transport, ER membrane-ER | lignoceric acid [erm] ⇌ lignoceric acid [er] | several | - | - | -
cerotic acid transport, ER membrane-ER | cerotic acid [erm] ⇌ cerotic acid [er] | several | - | - | -
ergosterol transport, ER-ER membrane | ergosterol [er] ⇌ ergosterol [erm] | several | - | - | -
phosphate transport, ER-ER membrane | phosphate [er] → phosphate [erm] | several | - | - | -